One subsystem of Bordetella_SEED_model (YongNie-PKU/GSMM-models), a genome-scale metabolic model of an organism or community that the file does not name: 30 reactions and 52 genes.
The model file names no subsystems; reactions are grouped by the subsystem or pathway that their identifiers have in BiGG, VMH, KEGG or MetaCyc, so a group may be only a fragment of its pathway.

reaction | equation | compartment | EC | gene rule | PMID
Creatinine iminohydrolase | H2O + H+ + Creatinine <=> NH3 + N-Methylhydantoin | cytosol_0 | 3.5.4.1, 3.5.4.21 | ASC65630.1 | -
1-Pyrroline-4-hydroxy-2-carboxylate aminohydrolase (decyclizing) | NH3 + 2,5-Dioxopentanoate => H2O + H+ + 1-Pyrroline-4-hydroxy-2-carboxylate | cytosol_0 | 3.5.4.22 | ASC68732.1 | -
gamma-glutamyl-gamma aminobutyric acid dehydrogenase | H2O + NADP + gamma-glutamyl-gamma-butyraldehyde => NADPH + 2 H+ + gamma-Glutamyl-GABA | cytosol_0 | 1.2.1.- | ASC68636.1 | -
4-Guanidinobutanamide amidohydrolase | H2O + 4-Guanidinobutanamide => NH3 + 4-Guanidinobutanoate | cytosol_0 | 3.5.1.4 | ASC68982.1 | -
4-Guanidinobutanoate amidinohydrolase | H2O + 4-Guanidinobutanoate <=> Urea + GABA | cytosol_0 | 3.5.3.7 | ASC65508.1 or ASC64638.1 or ASC62933.1 or ASC63667.1 | -
Urea:carbon-dioxide ligase (ADP-forming) | ATP + Urea + H2CO3 => ADP + Phosphate + H+ + Allophanate | cytosol_0 | 6.3.4.6 | ASC65962.1 | -
Urea-1-carboxylate amidohydrolase | H2O + 3 H+ + Allophanate => 2 CO2 + 2 NH3 | cytosol_0 | 3.5.1.54 | ASC65961.1 or ((ASC66341.1 or ASC68909.1 or ASC64252.1) and (ASC68901.1 or ASC66405.1 or ASC64251.1)) | -
L Arginine 4 aminobutanoate amidinotransferase | L-Arginine + GABA <=> Ornithine + 4-Guanidinobutanoate | cytosol_0 | 2.1.4.1 | ASC66138.1 or ASC66449.1 | -
N2-Acetyl-L-ornithine:L-glutamate N-acetyltransferase | L-Glutamate + N-Acetylornithine <=> Ornithine + N-Acetyl-L-glutamate | cytosol_0 | 2.3.1.35 | ASC64184.1 | -
L ornithine carboxy lyase putrescine forming | Ornithine + H+ => CO2 + Putrescine | cytosol_0 | 4.1.1.17 | (ASC65478.1 or ASC65558.1) or (ASC64799.1 or ASC66942.1) | -
L ornithine ammonia lyase cyclizing L proline forming | Ornithine => NH3 + L-Proline | cytosol_0 | 4.3.1.12 | ASC64413.1 or ASC64416.1 | -
Proline dehydrogenase | FAD + L-Proline <=> FADH2 + 1-Pyrroline-5-carboxylate | cytosol_0 | 1.5.99.8 | ASC68465.1 | -
L-Proline:NADP+ 5-oxidoreductase | NADP + L-Proline <=> NADPH + 2 H+ + 1-Pyrroline-5-carboxylate | cytosol_0 | 1.5.1.2 | ASC67640.1 or ASC65281.1 | -
L-Proline:NAD+ 5-oxidoreductase | NAD + L-Proline <=> NADH + 2 H+ + 1-Pyrroline-5-carboxylate | cytosol_0 | 1.5.1.2 | ASC67640.1 or ASC65281.1 | -
proline racemase | L-Proline <=> D-Proline | cytosol_0 | 5.1.1.4 | ASC66267.1 | -
L-Ornithine:2-oxo-acid aminotransferase | 2-Oxoglutarate + Ornithine <=> L-Glutamate + L-Glutamate5-semialdehyde | cytosol_0 | 2.6.1.13 | ASC67665.1 | -
ATP:L-glutamate 5-phosphotransferase | ATP + L-Glutamate <=> ADP + L-Glutamyl 5-phosphate | cytosol_0 | 2.7.2.11 | ASC65072.1 | -
L glutamate 5 semialdehyde NADP plus 5 oxidoreductase phosphorylating | NADPH + H+ + L-Glutamyl 5-phosphate => NADP + Phosphate + L-Glutamate5-semialdehyde | cytosol_0 | 1.2.1.41 | ASC66294.1 | -
L-glutamate 5-semialdehyde dehydratase (spontaneous) | L-Glutamate5-semialdehyde => H2O + H+ + 1-Pyrroline-5-carboxylate | cytosol_0 | - | unknown gene | -
L-Glutamate 5-semialdehyde:NAD+ oxidoreductase | H2O + NAD + L-Glutamate5-semialdehyde => NADH + L-Glutamate + 2 H+ | cytosol_0 | 1.2.1.88, 1.5.1.12 | ASC66968.1 | -
Acetyl-CoA:L-glutamate N-acetyltransferase | Acetyl-CoA + L-Glutamate => CoA + H+ + N-Acetyl-L-glutamate | cytosol_0 | 2.3.1.1 | ASC64184.1 or ASC62912.1 | -
Carbamoyl-phosphate:L-ornithine carbamoyltransferase | Ornithine + Carbamoylphosphate => Phosphate + H+ + Citrulline | cytosol_0 | 2.1.3.3 | ASC68666.1 | -
L arginine carboxy lyase agmatine forming | L-Arginine + H+ => CO2 + Agmatine | cytosol_0 | 4.1.1.19 | ASC65558.1 or ASC65478.1 | -
L-Arginine amidinohydrolase | H2O + L-Arginine => Ornithine + Urea | cytosol_0 | 3.5.3.1 | ASC67664.1 | -
carbamoyl-phosphate:N2-acetyl-L-ornithine carbamoyltransferase | Carbamoylphosphate + N-Acetylornithine => Phosphate + H+ + N-Acetyl-L-citrulline | cytosol_0 | 2.1.3.9 | ASC66033.1 | -
trans 4 Hydroxy L proline acceptor oxidoreductase | FAD + trans-4-Hydroxy-L-proline <=> FADH2 + 3-Hydroxy-L-1-pyrroline-5-carboxylate | cytosol_0 | 1.5.-.- | ASC68465.1 | -
4-Aminobutyraldehyde:NAD+ oxidoreductase | H2O + NADP + 4-Aminobutanal => NADPH + 2 H+ + GABA | cytosol_0 | 1.2.1.3 | ASC67863.1 or ASC64354.1 or ASC64381.1 or ASC63730.1 or ASC66681.1 or ASC68251.1 or ASC64725.1 or ASC68747.1 or ASC65797.1 or ASC66897.1 or ASC67185.1 or ASC66412.1 or ASC67286.1 | -
4-aminobutanal:NAD+ 1-oxidoreductase | H2O + NAD + 4-Aminobutanal => NADH + 2 H+ + GABA | cytosol_0 | 1.2.1.-, 1.2.1.19, 1.2.1.3 | (ASC66897.1 or ASC67286.1 or ASC66412.1 or ASC67185.1 or ASC68251.1 or ASC66681.1 or ASC63730.1 or ASC67863.1 or ASC64381.1 or ASC64354.1 or ASC65797.1 or ASC64725.1 or ASC68747.1) or ASC68636.1 | -
rxn05126 | H2O + NAD + gamma-glutamyl-gamma-butyraldehyde => NADH + 2 H+ + gamma-Glutamyl-GABA | cytosol_0 | 1.2.1.- | ASC68636.1 | -
N acetyl L glutamate 5 semialdehyde NADP plus 5 oxidoreductase phosphrylating | NADPH + H+ + n-acetylglutamyl-phosphate => NADP + Phosphate + 2-Acetamido-5-oxopentanoate | cytosol_0 | 1.2.1.38 | ASC67885.1 or ASC64089.1 | -

Genes: ASC65072.1, ASC64184.1, ASC62912.1, ASC65630.1, ASC65478.1, ASC65558.1, ASC64799.1, ASC66942.1, ASC68732.1, ASC68636.1, ASC64413.1, ASC64416.1, ASC68465.1, ASC68982.1, ASC65508.1, ASC64638.1, ASC62933.1, ASC63667.1, ASC67664.1, ASC67640.1, ASC65281.1, ASC66033.1, ASC66138.1, ASC66449.1, ASC67863.1, ASC64354.1, ASC64381.1, ASC63730.1, ASC66681.1, ASC68251.1, ASC64725.1, ASC68747.1, ASC65797.1, ASC66897.1, ASC67185.1, ASC66412.1, ASC67286.1, ASC66294.1, ASC67665.1, ASC67885.1, ASC64089.1, ASC66968.1, ASC65961.1, ASC66341.1, ASC68909.1, ASC64252.1, ASC68901.1, ASC66405.1, ASC64251.1, ASC68666.1, ASC66267.1, ASC65962.1

Subsystem: Arginine and proline metabolism